One subsystem of AGORA2 Campylobacter coli 2698, a genome-scale metabolic model of Campylobacter coli 2698, version 2.01: 5 reactions and 4 genes.

reaction | equation | compartment | EC | gene rule | PMID
CDP-3,6-dideoxy-D-glucose 2-epimerase | CDP-3,6-dideoxy-D-glucose ⇌ CDP-3,6-dideoxy-D-mannose | cytosol | - | CCO117_RS02190 or WP_002799273.1 | -
ADP:glucose-1-phosphate adenylyltransferase | ADP + D-Glucose 1-phosphate + H+ ⇌ ADP alpha-D-glucoside(2-) + phosphate | cytosol | - | WP_002779528.1 | -
Glucose-1-Phosphate Thymidylyltransferase | dTTP + D-Glucose 1-phosphate + H+ → dTDP-glucose(2-) + Diphosphate | cytosol | 2.7.7.24 | - | -
DTDPglucose 4, 6-Dehydratase | dTDP-glucose(2-) → dTDP-4-dehydro-6-deoxy-alpha-D-glucose(2-) + H2O | cytosol | 4.2.1.46 | - | -
UDP-4-amino-4-deoxy-L-arabinose--oxoglutarate aminotransferase | L-glutamate + UDP-4-ketopentose ⇌ 2-Oxoglutarate + UDP-4-amino-4-deoxy-L-arabinose | cytosol | - | WP_002798852.1 | -

Subsystem: Nucleotide sugar metabolism